One subsystem of output_orthofinder_from_CFT073 (PaulineGHG/aucomana), a genome-scale metabolic model of an organism or community that the file does not name: 3 reactions and 6 genes.

reaction | equation | compartment | EC | gene rule | PMID
Glycine dehydrogenase (decarboxylating) | glycine + H+ + a [glycine-cleavage complex H protein] N6-[(R)-lipoyl]-L-lysine <-> a [glycine-cleavage complex H protein] N6-aminomethyldihydrolipoyl-L-lysine + CO2 | cytosol | - | (SF2889) or (SF2659) or (SF2890) | -
Aminomethyltransferase | a [glycine-cleavage complex H protein] N6-aminomethyldihydrolipoyl-L-lysine + a tetrahydrofolate <-> a [glycine-cleavage complex H protein] N6-dihydrolipoyl-L-lysine + a 5,10-methylenetetrahydrofolate + ammonium | cytosol | - | (SF2660) or (SF2891) or (SF2890) | -
Glycine cleavage system H protein | a [glycine-cleavage complex H protein] N6-dihydrolipoyl-L-lysine + NAD+ <-> a [glycine-cleavage complex H protein] N6-[(R)-lipoyl]-L-lysine + NADH + H+ | cytosol | - | (SF0113) or (SF2890) | -

Genes: SF2889, SF2659, SF2890, SF2660, SF2891, SF0113

Subsystem: glycine cleavage